One subsystem of Caenorhabditis_elegans_metabolic_network_model_iCEL1273 (LewisLabUCSD/celegans_reconciliation), a genome-scale metabolic model of Caenorhabditis elegans: 15 reactions and 13 genes.

1. beta-D-Glucose-6-phosphate:NADP+ 1-oxoreductase
   beta-D-glucose 6-phosphate + NADP+ ⇌ 6-phospho-D-glucono-1,5-lactone + NADPH + H+  (cytosol)
   Genes: gspd-1

2. 6-Phospho-D-glucono-1,5-lactone lactonohydrolase
   6-phospho-D-glucono-1,5-lactone + H2O → 6-Phospho-D-gluconate + H+  (cytosol)
   Genes: Y57G11C.3

3. 6-phospho-D-gluconate:NADP+ 2-oxidoreductase (decarboxylating)
   6-Phospho-D-gluconate + NADP+ → D-Ribulose 5-phosphate + CO2 + NADPH  (cytosol)
   Genes: T25B9.9

4. D-Ribulose-5-phosphate 3-epimerase
   D-Ribulose 5-phosphate ⇌ D-Xylulose 5-phosphate  (cytosol)
   Genes: F08F8.7

5. Sedoheptulose-7-phosphate:D-glyceraldehyde-3-phosphate glycolaldehyde transferase
   Sedoheptulose 7-phosphate + Glyceraldehyde 3-phosphate ⇌ alpha-D-Ribose 5-phosphate + D-Xylulose 5-phosphate  (cytosol)
   Genes: tkt-1

6. D-ribose-5-phosphate aldose-ketose-isomerase
   alpha-D-Ribose 5-phosphate ⇌ D-Ribulose 5-phosphate  (cytosol)
   Genes: rpia-1

7. ATP:D-ribose-5-phosphate diphosphotransferase
   ATP + alpha-D-Ribose 5-phosphate ⇌ AMP + 5-Phospho-alpha-D-ribose 1-diphosphate + H+  (cytosol)
   Genes: prps-1

8. D-Ribose 1,5-phosphomutase
   alpha-D-Ribose 1-phosphate ⇌ alpha-D-Ribose 5-phosphate  (cytosol)
   Genes: (pgm-1 or pgm-2) or pgm-2

9. beta-D-Fructose 6-phosphate:D-glyceraldehyde-3-phosphate glycolaldehyde transferase
   D-Fructose 6-phosphate + Glyceraldehyde 3-phosphate ⇌ D-Erythrose 4-phosphate + D-Xylulose 5-phosphate  (cytosol)
   Genes: tkt-1

10. sedoheptulose-7-phosphate:D-glyceraldehyde-3-phosphate glyceronetransferase
   Sedoheptulose 7-phosphate + Glyceraldehyde 3-phosphate ⇌ D-Erythrose 4-phosphate + D-Fructose 6-phosphate  (cytosol)
   Genes: tald-1

11. ATP:D-Gluconate 6-phosphotransferase
   ATP + D-Gluconate → ADP + 6-Phospho-D-gluconate + H+  (cytosol)
   Genes: F26D11.1

12. ATP:D-ribose 5-phosphotransferase
   ATP + D-Ribose → ADP + alpha-D-Ribose 5-phosphate + H+  (cytosol)
   Genes: F07A11.5

13. 2-Deoxy-D-ribose 5-phosphate + ADP = Deoxyribose + ATP
   ATP + Deoxyribose → 2-Deoxy-D-ribose 5-phosphate + ADP + H+  (cytosol)
   Genes: F07A11.5

14. 2-deoxy-D-ribose-5-phosphate acetaldehyde-lyase (D-glyceraldehyde-3-phosphate-forming)
   2-Deoxy-D-ribose 5-phosphate ⇌ Glyceraldehyde 3-phosphate + Acetaldehyde  (cytosol)
   Genes: F09E5.3

15. 2-deoxy-D-ribose 1-phosphate 1,5-phosphomutase
   2-Deoxy-D-ribose 1-phosphate ⇌ 2-Deoxy-D-ribose 5-phosphate  (cytosol)
   Genes: pgm-2

Subsystem: Pentose phosphate pathway